# Flagellar assembly - Alteromonas mediterranea MED64
KEGG pathway amag02040
Organism: Alteromonas mediterranea MED64 (Prokaryotes > Bacteria > other Gammaproteobacteria > Alteromonas)
The steps and any description are KEGG's general ones. This genome's genes are matched to them by orthology.
Class: Cellular Processes > Cell motility

Genes:
* I533_04955: Flagellar hook-basal body protein [K02408]
* fliF (I533_04960): flagellar MS-ring protein [K02409]
* fliG (I533_04965): flagellar motor switch protein G [K02410]
* fliH (I533_04970): flagellar assembly protein H [K02411]
* fliI (I533_04975): flagellum-specific ATP synthase [K02412; EC 7.4.2.8]
* I533_04980: flagellar biosynthesis chaperone [K02413]
* I533_04985: polar flagellar hook-length control protein FliK [K02414]
* I533_00320: flagellar basal body-associated protein FliL-like protein [K02415]
* fliL (I533_04990): flagellar basal body-associated protein FliL [K02415]
* fliM (I533_04995): flagellar motor switch protein FliM [K02416]
* fliN (I533_05000): flagellar motor switch protein [K02417]
* I533_05005: polar flagellar assembly protein FliO [K02418]
* fliP (I533_05010): flagellar biosynthesis protein FliP [K02419]
* I533_05015: flagellar biosynthesis [K02420]
* fliR (I533_05020): flagellar biosynthesis protein FliR [K02421]
* flhA (I533_05030): flagellar biosynthesis protein FlhA [K02400]
* I533_05025: flagellar biosynthesis protein [K02401]
* I533_04770: flagellar basal body P-ring biosynthesis protein FlgA [K02386]
* I533_04785: flagellar basal-body rod protein FlgB [K02387]
* I533_04790: flagellar basal-body rod protein FlgC [K02388]
* I533_04795: flagellar basal body rod modification protein [K02389]
* flgE (I533_04800): flagellar hook protein FlgE [K02390]
* I533_04805: flagellar basal-body rod protein FlgF [K02391]
* flgG (I533_04810): flagellar basal body rod protein FlgG [K02392]
* flgH (I533_04815): flagellar basal body L-ring protein [K02393]
* flgI (I533_04820): flagellar basal body P-ring protein [K02394]
* I533_04825: flagellar biosynthesis [K02395]
* I533_04830: flagellar hook-associated protein FlgK [K02396]
* I533_04835: flagellar hook-associated protein FlgL [K02397]
* I533_04755: hypothetical protein [K09860]
* I533_16920: sodium-type flagellar motor component [K21217]
* I533_06100: sodium-type flagellar protein MotY [K21218]
* I533_04845: flagellin-like protein [K02406]
* I533_04850: flagellin-like protein [K02406]
* I533_04855: flagellin-like protein [K02406]
* I533_04935: flagellin-like protein [K02406]
* I533_16750: flagellin [K02406]
* I533_04865: flagellar hook-associated 2-like protein [K02407]
* I533_04870: flagellar protein FliS [K02422]
* I533_12520: flagellar motor protein PomA [K02556]
* motB (I533_12515): flagellar motor protein MotB [K02557]
* I533_04765: negative regulator of flagellin synthesis FlgM [K02398]
* I533_04760: flagellar protein FlgN [K02399]
* I533_03335: RNA polymerase sigma factor [K03086]
* I533_04940: polar flagellar protein FlaK [K10941]
* I533_05770: hypothetical protein [K02403]
* I533_05860: hypothetical protein [K02403]
* I533_05765: flagellar transcriptional activator FlhC [K02402]
* I533_05855: flagellar transcriptional activator FlhC [K02402]
* I533_03730: RNA polymerase sigma-54 factor [K03092]
* I533_04950: flagellar regulatory protein C [K10943]
* fliA (I533_05045): flagellar biosynthesis sigma factor [K02405]
